AGORA2 Escherichia coli TW15901: Unassigned
Organism: Escherichia coli TW15901
5 reactions and 4 genes.

1. Propanoate:CoA ligase (AMP-forming) irreversible
   ATP + H+ + Propionate -> Propinol adenylate + Diphosphate  (cytosol)
   Genes: BD75_RS01710

2. Propinol Adenylate:Coa Ligase (AMP-Forming) Ec:6.2.1.17 Ec:6.2.1.1
   Propinol adenylate + CoA <-> AMP + H+ + Propanoyl-CoA  (cytosol)
   Genes: BD75_RS01710

3. ATP:(R)-Glycerate 3-Phosphotransferase Ec:2.7.1.31
   ATP + D-glycerate -> 3-Phospho-D-glycerate + ADP + H+  (cytosol)
   Genes: BD75_RS19800

4. Isocitrate:NADP+ Oxidoreductase (Decarboxylating) Ec:1.1.1.42
   Isocitrate + NADP+ <-> oxalatosuccinate(3-) + H+ + NADPH  (cytosol)
   Genes: BD75_RS26460 or BD75_RS15970

5. Oxalosuccinate:NADP+ Oxidoreductase (Decarboxylating) Ec:1.1.1.42
   oxalatosuccinate(3-) + H+ -> 2-Oxoglutarate + CO2  (cytosol)
   Genes: BD75_RS15970 or BD75_RS26460

Genes: BD75_RS15970, BD75_RS26460, BD75_RS01710, BD75_RS19800